Organism: Homo sapiens
Category: Metabolic

## Description
A triglyceride (TG, triacylglycerol, TAG, or triacylglyceride) is an ester derived from glycerol and three fatty acids. Triglycerides are the main constituents of body fat in humans and other animals, as well as vegetable fat. They are also present in the blood to enable the bidirectional transference of adipose fat and blood glucose from the liver, and are a major component of human skin oils. (Wikipedia) De novo biosynthesis of triglycerides is also known as the phosphatidic acid pathway, and it is mainly associated with the liver and adipose tissue. All membrane-localized enzymes are coloured dark green in the image. First, dihydroxyacetone phosphate (or glycerone phosphate) from glycolysis is used by the cytosolic enzyme glycerol-3-phosphate dehydrogenase [NAD(+)] to synthesize sn-glycerol 3-phosphate. Second, the mitochondrial outer membrane enzyme glycerol-3-phosphate acyltransferase esterifies an acyl-group to the sn-1 position of sn-glycerol 3-phosphate to form 1-acyl-sn-glycerol 3-phosphate (lysophosphatidic acid or LPA). The next three steps are localized to the endoplasmic reticulum membrane. The enzyme 1-acyl-sn-glycerol-3-phosphate acyltransferase converts LPA into phosphatidic acid (1,2-diacyl-sn-glycerol 3-phosphate) by esterifying an acyl-group to the sn-2 position of the glycerol backbone. Next, magnesium-dependent phosphatidate phosphatase catalyzes the conversion of phosphatidic acid into diacylglycerol. Last, the enzyme diacylglycerol O-acyltransferase synthesizes triacylglycerol from diacylglycerol and a fatty acyl-CoA.

## Steps
1. NADH + Dihydroxyacetone phosphate + Hydrogen Ion => NAD + Glycerol 3-phosphate; enzyme: Glycerol-3-phosphate dehydrogenase [NAD(+)], cytoplasmic (GPD1)
2. Docosanoyl-CoA + Glycerol 3-phosphate => Coenzyme A + LPA(22:0/0:0); enzyme: Glycerol-3-phosphate acyltransferase 1, mitochondrial (GPAM)
3. Palmityl-CoA + LPA(22:0/0:0) => Coenzyme A + PA(22:0/16:0); enzyme: 1-acyl-sn-glycerol-3-phosphate acyltransferase alpha (AGPAT1)
4. Water + PA(22:0/16:0) => DG(22:0/16:0/0:0) + Phosphate; enzyme: Phosphatidate phosphatase LPIN1 (LPIN1)
5. DG(22:0/16:0/0:0) + Decanoyl-CoA => Coenzyme A + TG(22:0/16:0/10:0); enzyme: Diacylglycerol O-acyltransferase 1 (DGAT1)

## Linked pathways
Glycolysis via Dihydroxyacetone phosphate

## Proteins
Glycerol-3-phosphate acyltransferase 1, mitochondrial (GPAM, Q9HCL2); Glycerol-3-phosphate dehydrogenase [NAD(+)], cytoplasmic (GPD1, P21695); 1-acyl-sn-glycerol-3-phosphate acyltransferase alpha (AGPAT1, Q99943); Diacylglycerol O-acyltransferase 1 (DGAT1, O75907); Phosphatidate phosphatase LPIN1 (LPIN1, Q14693)

## Metabolites
Coenzyme A; DG(22:0/16:0/0:0); Decanoyl-CoA; Dihydroxyacetone phosphate; Docosanoyl-CoA; Glycerol 3-phosphate; Hydrogen Ion; LPA(22:0/0:0); NAD; NADH; PA(22:0/16:0); Palmityl-CoA; Phosphate; TG(22:0/16:0/10:0); Water

## References
PMID 18238778, PMID 21873652, PMID 16214399, PMID 8944226, PMID 24549054, PMID 7772607, PMID 14702039, PMID 17974005

Pathway: De Novo Triacylglycerol Biosynthesis TG(22:0/16:0/10:0) (SMP0026486, PW027361)